# Nicotinate and nicotinamide metabolism - Dactylosporangium vinaceum NRRL B-16293
KEGG pathway dmat00760
Organism: Dactylosporangium vinaceum NRRL B-16293 (Prokaryotes > Bacteria > Actinomycetota > Dactylosporangium)
Genes are placed on KEGG's reference pathway by orthology. The organism may not use every step.
Class: Metabolism > Metabolism of cofactors and vitamins

NAD biosynthesis, aspartate => quinolinate => NAD (module M00115, complete in this genome)
1. L-Aspartate => Iminoaspartate. L-Aspartate + Oxygen <=> Iminoaspartate + Hydrogen peroxide (R00481, EC 1.4.3.16). Catalysed by L-aspartate oxidase: Dmats_01210.
2. Iminoaspartate => Quinolinate. Quinolinate + 2 H2O + Orthophosphate <=> Iminoaspartate + Glycerone phosphate (R04292, EC 2.5.1.72). Catalysed by quinolinate synthase: nadA (Dmats_39420).
3. Quinolinate => Nicotinate D-ribonucleotide. Nicotinate D-ribonucleotide + Diphosphate + CO2 <=> Quinolinate + 5-Phospho-alpha-D-ribose 1-diphosphate (R03348, EC 2.4.2.19). Catalysed by nicotinate-nucleotide pyrophosphorylase (carboxylating): nadC (Dmats_01215).
4. Nicotinate D-ribonucleotide <=> Deamino-NAD+. ATP + Nicotinate D-ribonucleotide <=> Diphosphate + Deamino-NAD+ (R03005, EC 2.7.7.1, 2.7.7.18). Catalysed by nicotinate-nucleotide adenylyltransferase: nadD (Dmats_42190); HTH-type transcriptional regulator, transcriptional repressor of NAD biosynthesis genes: Dmats_37240.
5. Deamino-NAD+ => NAD+. ATP + Deamino-NAD+ + L-Glutamine + H2O <=> AMP + Diphosphate + NAD+ + L-Glutamate (R00257, EC 6.3.5.1). Catalysed by NAD+ synthase (glutamine-hydrolysing): Dmats_38210.

Further reactions
* Succinate semialdehyde => Succinate. Succinate semialdehyde + NAD+ + H2O <=> Succinate + NADH + H+ (R00713, EC 1.2.1.16). Catalysed by succinate-semialdehyde dehydrogenase / glutarate-semialdehyde dehydrogenase: Dmats_15490.
* Succinate semialdehyde => Succinate. Succinate semialdehyde + NADP+ + H2O <=> Succinate + NADPH + H+ (R00714, EC 1.2.1.16, 1.2.1.79). Catalysed by succinate-semialdehyde dehydrogenase / glutarate-semialdehyde dehydrogenase: Dmats_15490.
* Nicotinate D-ribonucleotide <=> Nicotinate. Nicotinate D-ribonucleotide + Diphosphate + ADP + Orthophosphate <=> Nicotinate + 5-Phospho-alpha-D-ribose 1-diphosphate + ATP + H2O + H+ (R01724, EC 6.3.4.21). Catalysed by nicotinate phosphoribosyltransferase: Dmats_42700.
* Nicotinate D-ribonucleotide => Nicotinate D-ribonucleoside. Nicotinate D-ribonucleotide + H2O <=> Nicotinate D-ribonucleoside + Orthophosphate (R03346, EC 3.1.3.5). Catalysed by 5'-nucleotidase: Dmats_06140; 5'-nucleotidase: Dmats_10130; 5'/3'-nucleotidase: Dmats_06595, Dmats_08435.
* Nicotinate D-ribonucleoside <=> Nicotinate. Nicotinate D-ribonucleoside + Orthophosphate <=> Nicotinate + alpha-D-Ribose 1-phosphate + H+ (R02295, EC 2.4.2.1). Catalysed by purine-nucleoside phosphorylase: deoD (Dmats_45470).
* Deamino-NAD+ => Nicotinate D-ribonucleotide. Deamino-NAD+ + H2O <=> AMP + Nicotinate D-ribonucleotide (R03004, EC 3.6.1.22). Catalysed by NAD+ diphosphatase: nudC (Dmats_04865).
* Nicotinamide => Nicotinate. Nicotinamide + H2O <=> Nicotinate + Ammonia (R01268, EC 3.5.1.19). Catalysed by nicotinamidase/pyrazinamidase: Dmats_42705.
* NAD+ => Nicotinamide D-ribonucleotide. NAD+ + H2O <=> AMP + Nicotinamide D-ribonucleotide (R00103, EC 3.6.1.22). Catalysed by NAD+ diphosphatase: nudC.
* Nicotinamide D-ribonucleotide <=> NAD+. ATP + Nicotinamide D-ribonucleotide <=> Diphosphate + NAD+ (R00137, EC 2.7.7.1, 2.7.7.18). Catalysed by nicotinate-nucleotide adenylyltransferase: nadD; HTH-type transcriptional regulator, transcriptional repressor of NAD biosynthesis genes: Dmats_37240.
* NAD+ => NADP+. ATP + NAD+ <=> ADP + NADP+ (R00104, EC 2.7.1.23). Catalysed by NAD+ kinase: Dmats_22850, Dmats_36305.
* NAD+ <=> NADP+. NADPH + NAD+ <=> NADP+ + NADH (R00112, EC 1.6.1.1). Catalysed by NAD(P) transhydrogenase: sthA (Dmats_28810).
* NAD+ => Nicotinamide. NAD+ + Histone N6-acetyl-L-lysine + H2O <=> Nicotinamide + Histone-L-lysine + O-Acetyl-ADP-ribose + H+ (R10633, EC 2.3.1.286). Catalysed by NAD-dependent protein deacetylase/lipoamidase: Dmats_10080.
* NAD+ => Nicotinamide. NAD+ + Protein N6-acetyl-L-lysine + H2O <=> Nicotinamide + Protein lysine + O-Acetyl-ADP-ribose + H+ (R10634, EC 2.3.1.286). Catalysed by NAD-dependent protein deacetylase/lipoamidase: Dmats_10080.
* NAD+ <=> NADP+. NADPH + NAD+ + H+ <=> NADP+ + NADH + H+ (R13176, EC 7.1.1.1). Catalysed by proton-translocating NAD(P)+ transhydrogenase subunit alpha: Dmats_18735, Dmats_18740; proton-translocating NAD(P)+ transhydrogenase subunit beta: Dmats_18745.
* Nicotinamide D-ribonucleotide => Nicotinate D-ribonucleotide. Nicotinamide D-ribonucleotide + H2O <=> Nicotinate D-ribonucleotide + Ammonia (R02322, EC 3.5.1.42). Catalysed by nicotinamide-nucleotide amidase: Dmats_08260.
* Nicotinamide D-ribonucleotide => Nicotinamide-beta-riboside. Nicotinamide D-ribonucleotide + H2O <=> Nicotinamide-beta-riboside + Orthophosphate (R02323, EC 3.1.3.5). Catalysed by 5'-nucleotidase: Dmats_06140; 5'-nucleotidase: Dmats_10130; 5'/3'-nucleotidase: Dmats_06595, Dmats_08435.
* Nicotinamide-beta-riboside <=> Nicotinamide. Nicotinamide-beta-riboside + Orthophosphate <=> Nicotinamide + alpha-D-Ribose 1-phosphate (R02294, EC 2.4.2.1). Catalysed by purine-nucleoside phosphorylase: deoD.
* Nicotinamide-beta-riboside => Nicotinamide D-ribonucleotide. ATP + Nicotinamide-beta-riboside <=> ADP + Nicotinamide D-ribonucleotide (R02324, EC 2.7.1.22). Catalysed by HTH-type transcriptional regulator, transcriptional repressor of NAD biosynthesis genes: Dmats_37240.

Modules complete in this genome
* NAD biosynthesis, aspartate => quinolinate => NAD (M00115)
